Transport, ABC system in an organism or community that the file does not name
Subsystem of SRR9219875.asm1 (Gibbons-Lab/2021_microbiome_course_data), a genome-scale metabolic model of an organism or community that the file does not name. It holds 7 reactions and 10 genes.
The model file names no subsystems; reactions are grouped by the subsystem or pathway that their identifiers have in BiGG, VMH, KEGG or MetaCyc, so a group may be only a fragment of its pathway.

reaction | equation | compartment | EC | gene rule | PMID
GABA transport via ABC system  periplasm | 4-Aminobutanoate [periplasm] + ATP [cytosol] + H2O [cytosol] → 4-Aminobutanoate [cytosol] + ADP [cytosol] + H+ [cytosol] + Phosphate [cytosol] | several | - | k141_14_28 | -
L Alaninylglutamate  LalaLglu  transport via ABC system  periplasm | L-alanine-L-glutamate [periplasm] + ATP [cytosol] + H2O [cytosol] → L-alanine-L-glutamate [cytosol] + ADP [cytosol] + H+ [cytosol] + Phosphate [cytosol] | several | - | k141_62_30 and k141_62_31 and k141_62_32 and k141_62_33 | -
Carnosine transport via ABC system  periplasm | ATP [cytosol] + L-Carnosine [periplasm] + H2O [cytosol] → ADP [cytosol] + L-Carnosine [cytosol] + H+ [cytosol] + Phosphate [cytosol] | several | - | k141_62_30 and k141_62_31 and k141_62_32 and k141_62_33 | -
L Glycinilglycine  Gly Gly  transport via ABC system  periplasm | ATP [cytosol] + Glycylglycine [periplasm] + H2O [cytosol] → ADP [cytosol] + Glycylglycine [cytosol] + H+ [cytosol] + Phosphate [cytosol] | several | - | k141_62_30 and k141_62_31 and k141_62_32 and k141_62_33 | -
Phenylacetaldehyde transport via ABC system  periplasm | ATP [cytosol] + H2O [cytosol] + Phenylacetaldehyde [periplasm] → ADP [cytosol] + H+ [cytosol] + Phenylacetaldehyde [cytosol] + Phosphate [cytosol] | several | - | k141_2_9 | -
Phenyl ethylamine transport via ABC system  periplasm | ATP [cytosol] + H2O [cytosol] + Phenethylamine [periplasm] → ADP [cytosol] + H+ [cytosol] + Phenethylamine [cytosol] + Phosphate [cytosol] | several | - | k141_2_9 | -
Urea transport via ABC system (periplasm) | ATP [cytosol] + H2O [cytosol] + Urea [periplasm] → ADP [cytosol] + H+ [cytosol] + Phosphate [cytosol] + Urea [cytosol] | several | - | (k141_39_76 and k141_39_78) or (k141_15_11 and k141_39_76 and k141_39_79) | -